Fatty acid elongation in Lacticaseibacillus rhamnosus
Subsystem of Lactobacillus rhamnosus K32 (Tjmoutinho/Lactobacillus), a genome-scale metabolic model of Lacticaseibacillus rhamnosus. It holds 6 reactions and 1 gene.
The model file names no subsystems; reactions are grouped by the subsystem or pathway that their identifiers have in BiGG, VMH, KEGG or MetaCyc, so a group may be only a fragment of its pathway.

reaction | equation | compartment | EC | gene rule | PMID
Hexanoyl-CoA:acetyl-CoA C-acyltransferase | Acetyl-CoA + Hexanoyl-CoA ⇌ CoA + 3-Oxooctanoyl-CoA | cytosol | 2.3.1.16 | 1300223_._3_._peg_._1639 | -
Octanoyl-CoA:acetyl-CoA C-acyltransferase | Acetyl-CoA + Octanoyl-CoA ⇌ CoA + 3-Oxodecanoyl-CoA | cytosol | 2.3.1.16 | 1300223_._3_._peg_._1639 | -
myristoyl-CoA:acetylCoA C-myristoyltransferase | Acetyl-CoA + Myristoyl-CoA ⇌ CoA + 3-Oxopalmitoyl-CoA | cytosol | 2.3.1.155, 2.3.1.16 | 1300223_._3_._peg_._1639 | -
Decanoyl-CoA:acetyl-CoA C-acyltransferase | Acetyl-CoA + Decanoyl-CoA ⇌ CoA + 3-Oxododecanoyl-CoA | cytosol | 2.3.1.16 | 1300223_._3_._peg_._1639 | -
butanoyl-CoA:acetyl-CoA C-butanoyltransferase | Acetyl-CoA + Butyryl-CoA ⇌ CoA + 3-Oxohexanoyl-CoA | cytosol | 2.3.1.16, 2.3.1.9 | 1300223_._3_._peg_._1639 or 1300223_._3_._peg_._1639 | -
Lauroyl-CoA:acetyl-CoA C-acyltransferase | Acetyl-CoA + Lauroyl-CoA ⇌ CoA + 3-Oxotetradecanoyl-CoA | cytosol | 2.3.1.16 | 1300223_._3_._peg_._1639 | -